SRR9220353.asm1 (Gibbons-Lab/2021_microbiome_course_data): Alternate Carbon and Nitrogen source, Dipeptide Metabolism
Organism: an organism or community that the file does not name
14 reactions and 2 genes.
The model file names no subsystems; reactions are grouped by the subsystem or pathway that their identifiers have in BiGG, VMH, KEGG or MetaCyc, so a group may be only a fragment of its pathway.

1. 1 Pyrroline 2 carboxylate cyclation
   5-Amino-2-oxopentanoate <-> 1-Pyrroline-2-carboxylate + H2O + H+  (cytosol)
   Genes: none (spontaneous)

2. Aminopeptidase  Ala His
   L alaninylhistidine + H2O -> L-Alanine + L-Histidine  (cytosol)
   Genes: k141_111_670 or k141_134_9

3. Aminopeptidase  Ala Leu
   L alaninylleucine + H2O -> L-Alanine + L-Leucine  (cytosol)
   Genes: k141_111_670 or k141_134_9

4. Hydrolysis of Leucylleucine in the small intestine for cellular uptake, EC 3.4.13
   H2O + Leucylleucine <-> 2 L-Leucine  (cytosol)
   Genes: k141_111_670 or k141_134_9

5. Aminopeptidase  Ala Thr
   L alaninylthreonine + H2O -> L-Alanine + L-Threonine  (cytosol)
   Genes: k141_111_670 or k141_134_9

6. Aminopeptidase  Ala Trp
   L alaninyltryptophan + H2O -> L-Alanine + L-Tryptophan  (cytosol)
   Genes: k141_111_670 or k141_134_9

7. Aminopeptidase  Gly Gln
   L glycinylglutamine + H2O -> L-Glutamine + Glycine  (cytosol)
   Genes: k141_111_670 or k141_134_9

8. Aminopeptidase  Gly Glu
   L glycinylglutamate + H2O -> L-Glutamate + Glycine  (cytosol)
   Genes: k141_111_670 or k141_134_9

9. Aminopeptidase  Gly Met
   L Glycinylmethionine + H2O -> Glycine + L-Methionine  (cytosol)
   Genes: k141_111_670 or k141_134_9

10. Aminopeptidase  Gly Ser
   L glycinylserine + H2O -> Glycine + L-Serine  (cytosol)
   Genes: k141_111_670 or k141_134_9

11. Aminopeptidase  His Gly
   H2O + L histidinylglycine -> Glycine + L-Histidine  (cytosol)
   Genes: k141_111_670 or k141_134_9

12. Aminopeptidase  His His
   H2O + L histidinylhistidine -> 2 L-Histidine  (cytosol)
   Genes: k141_111_670 or k141_134_9

13. Hydrolysis of glycylycine for uptake
   Glycylglycine + H2O -> 2 Glycine  (cytosol)
   Genes: k141_111_670 or k141_134_9

14. Hydrolysis of glycylphenylalanine, EC 3.4.11.2
   Glycylphenylalanine + H2O -> Glycine + L-Phenylalanine  (cytosol)
   Genes: k141_111_670 or k141_134_9

Genes: k141_111_670, k141_134_9